Valine, leucine and isoleucine biosynthesis in an organism or community that the file does not name
Subsystem of TBhypo3815_SEED_model (celawson87/reverseEcology), a genome-scale metabolic model of an organism or community that the file does not name. It holds 8 reactions and 7 genes.
The model file names no subsystems; reactions are grouped by the subsystem or pathway that their identifiers have in BiGG, VMH, KEGG or MetaCyc, so a group may be only a fragment of its pathway.

1. 3-Carboxy-3-hydroxy-4-methylpentanoate 3-methyl-2-oxobutanoate-lyase, EC 4.1.3.12
   3-Methyl-2-oxobutanoate + H2O + Acetyl-CoA -> H+ + 2-Isopropylmalate + CoA  (cytosol_0)
   Genes: TBhypo3815_CDS_4855

2. 2-Isopropylmalate hydro-lyase, EC 4.2.1.33
   2-Isopropylmalate <-> 2-Isopropylmaleate + H2O  (cytosol_0)
   Genes: (TBhypo3815_CDS_4857 or TBhypo3815_CDS_4218) or (TBhypo3815_CDS_4220 or TBhypo3815_CDS_4856)

3. 3-Isopropylmalate hydro-lyase, EC 4.2.1.33
   3-Isopropylmalate <-> 2-Isopropylmaleate + H2O  (cytosol_0)
   Genes: (TBhypo3815_CDS_4220 or TBhypo3815_CDS_4856) and (TBhypo3815_CDS_4857 or TBhypo3815_CDS_4218)

4. 3-Isopropylmalate:NAD+ oxidoreductase, EC 1.1.1.85
   NAD + 3-Isopropylmalate <-> 2-isopropyl-3-oxosuccinate + H+ + NADH  (cytosol_0)
   Genes: TBhypo3815_CDS_4858

5. 2-Oxo-4-methyl-3-carboxypentanoate decarboxylation
   2-isopropyl-3-oxosuccinate + H+ -> CO2 + 4MOP  (cytosol_0)
   Genes: unknown gene

6. 2 3 Dihydroxy 3 methylpentanoate NADP oxidoreductase, EC 1.1.1.86
   NADP + 2,3-Dihydroxy-3-methylvalerate <-> H+ + (R)-3-Hydroxy-3-methyl-2-oxopentanoate + NADPH  (cytosol_0)
   Genes: TBhypo3815_CDS_2943

7. (S)-2-Aceto-2-hydroxybutanoate:NADP+ oxidoreductase (isomerizing), EC 5.4.99.3
   2-Aceto-2-hydroxybutanoate <-> (R)-3-Hydroxy-3-methyl-2-oxopentanoate  (cytosol_0)
   Genes: TBhypo3815_CDS_2943

8. 2 3 Dihydroxy 3 methylbutanoate NADP oxidoreductase, EC 1.1.1.86
   NADP + 2,3-Dihydroxy-isovalerate <-> H+ + 2-Oxo-3-hydroxyisovalerate + NADPH  (cytosol_0)
   Genes: TBhypo3815_CDS_2943